Path2Models BMID000000142000: Glyoxylate and dicarboxylate metabolism
Organism: Lactobacillus ruminis (strain ATCC 27782 / RF3)
16 reactions and 13 genes.
The model assigns no subsystems; reactions are grouped by the KEGG pathway of their KEGG reaction, so a group may be only a fragment of its pathway. Arrows are two-way because the pipeline did not curate directions.

1. isocitrate hydro-lyase (cis-aconitate-forming) (MNXR30609_i), EC 4.2.1.3
   H2O + cis-aconitate(3-) <-> isocitrate(3-)  (intracellular)
   Genes: acnA [LRC_05940]
   KEGG R01900

2. citrate hydro-lyase (cis-aconitate-forming) (MNXR443_i), EC 4.2.1.3, 4.2.1.4
   H2O + cis-aconitate(3-) <-> citrate  (intracellular)
   Genes: acnA [LRC_05940] or MetaCyc_GJVX_627_MONOMER
   KEGG R01325

3. acetyl-CoA:oxaloacetate C-acetyltransferase (thioester-hydrolysing) (MNXR1298_i), EC 2.3.3.1, 2.3.3.3, 4.1.3.7
   H2O + acetyl-CoA(4-) + oxaloacetate <-> H(+) + CoA + citrate  (intracellular)
   Genes: LRC_RS03195 [LRC_05950] or MetaCyc_GJVX_628_MONOMER
   KEGG R00351

4. L-Glutamate:ammonia ligase (ADP-forming) (MNXR32767_i), EC 6.3.1.2
   H(+) + L-glutamine zwitterion + ADP + phosphate <-> NH4(+) + ATP + L-glutamate  (intracellular)
   Genes: glnA [LRC_12290] or MetaCyc_GJVX_1280_MONOMER
   KEGG R00253

5. L-glutamate:ferredoxin oxidoreductase (transaminating) (MNXR35431_i), EC 1.4.7.1
   2 H(+) + 2 reduced ferredoxin + 2-oxoglutarate + L-glutamine zwitterion <-> 2 oxidized ferredoxin + 2 L-glutamate  (intracellular)
   Genes: MetaCyc_GJVX_452_MONOMER or MetaCyc_GJVX_453_MONOMER
   KEGG R00021

6. glycine synthase (MNXR2758_i), EC 1.4.4.2, 1.8.1.4, 2.1.2.10
   glycine + (6S)-5,6,7,8-tetrahydrofolate + NAD(+) <-> NADH(2-) + CO(2) + NH4(+) + (6R)-5,10-methylenetetrahydrofolate  (intracellular)
   KEGG R01221

7. Formate:NAD+ oxidoreductase (MNXR2200_i), EC 1.2.1.2
   formate + NAD(+) <-> NADH(2-) + CO(2)  (intracellular)
   KEGG R00519

8. (S)-malate:NAD+ oxidoreductase (MNXR3464_i), EC 1.1.1.299, 1.1.1.37, 1.1.1.38
   H(+) + NADH(2-) + oxaloacetate <-> NAD(+) + (S)-malate  (intracellular)
   Genes: MetaCyc_GJVX_362_MONOMER
   KEGG R00342

9. (S)-Malate:CoA ligase (ADP-forming) (MNXR9750_i), EC 6.2.1.9
   CoA + ATP + (S)-malate <-> (S)-malyl-CoA + ADP + phosphate  (intracellular)
   KEGG R01256

10. (3S)-3-carboxy-3-hydroxypropanoyl-CoA glyoxylate-lyase (acetyl-CoA-forming) (MNXR7109_i), EC 4.1.3.24
   acetyl-CoA(4-) + glyoxylate <-> (S)-malyl-CoA  (intracellular)
   KEGG R00473

11. 5,10-Methylenetetrahydrofolate:glycine hydroxymethyltransferase (MNXR2619_i), EC 2.1.2.1
   (6R)-5,10-methylenetetrahydrofolate + H2O + glycine <-> L-serine + (6S)-5,6,7,8-tetrahydrofolate  (intracellular)
   KEGG R00945

12. L-Serine:glyoxylate aminotransferase (MNXR5465_i), EC 2.6.1.45
   L-serine + glyoxylate <-> glycine + 3-hydroxypyruvate  (intracellular)
   Genes: MetaCyc_GJVX_1633_MONOMER
   KEGG R00588

13. D-Glycerate:NADP+ 2-oxidoreductase (MNXR3016_i), EC 1.1.1.79, 1.1.1.81, 1.1.1.92
   H(+) + 3-hydroxypyruvate + NADPH <-> D-glycerate + NADP(+)  (intracellular)
   KEGG R01392

14. ATP:(R)-glycerate 3-phosphotransferase (MNXR2756_i), EC 2.7.1.31
   H(+) + 3-phospho-D-glycerate + ADP <-> D-glycerate + ATP  (intracellular)
   Genes: LRC_RS02445 [LRC_04530] or MetaCyc_GJVX_486_MONOMER
   KEGG R01514

15. 10-Formyltetrahydrofolate amidohydrolase (MNXR2317_i), EC 3.5.1.10
   H2O + 10-formyltetrahydrofolate(2-) <-> H(+) + formate + (6S)-5,6,7,8-tetrahydrofolate  (intracellular)
   KEGG R00944

16. 2-Phosphoglycolate phosphohydrolase (MNXR4193_i), EC 3.1.3.18
   H2O + 2-phosphonatoglycolate(3-) <-> glycolate + phosphate  (intracellular)
   Genes: LRC_RS09250 [LRC_17960]
   KEGG R01334

Genes: acnA, MetaCyc_GJVX_627_MONOMER, LRC_RS03195, MetaCyc_GJVX_628_MONOMER, glnA, MetaCyc_GJVX_1280_MONOMER, LRC_RS02445, MetaCyc_GJVX_486_MONOMER, LRC_RS09250, MetaCyc_GJVX_452_MONOMER, MetaCyc_GJVX_453_MONOMER, MetaCyc_GJVX_1633_MONOMER, MetaCyc_GJVX_362_MONOMER